A KEGG organism pathway
Organism: Candidatus Erwinia haradaeae (Prokaryotes > Bacteria > Enterobacteria > Erwinia)
The steps and any description are KEGG's general ones. This genome's genes are matched to them by orthology.

## Reaction sequence 1
Step 1: Glycerone phosphate <=> D-Glyceraldehyde 3-phosphate. D-Glyceraldehyde 3-phosphate <=> Glycerone phosphate (R01015, EC 5.3.1.1). Catalysed by triosephosphate isomerase (TIM): tpiA (ERCIPSTX3056_397).
Step 2: D-Glyceraldehyde 3-phosphate <=> 3-Phospho-D-glyceroyl phosphate. D-Glyceraldehyde 3-phosphate + Orthophosphate + NAD+ <=> 3-Phospho-D-glyceroyl phosphate + NADH + H+ (R01061, EC 1.2.1.12). Catalysed by glyceraldehyde 3-phosphate dehydrogenase (phosphorylating): gapA (ERCIPSTX3056_132).
Step 3: 3-Phospho-D-glyceroyl phosphate <=> 3-Phospho-D-glycerate. ATP + 3-Phospho-D-glycerate <=> ADP + 3-Phospho-D-glyceroyl phosphate (R01512, EC 2.7.2.3). Catalysed by phosphoglycerate kinase: pgk (ERCIPSTX3056_315).
Step 4: 3-Phospho-D-glycerate <=> 2-Phospho-D-glycerate. 2-Phospho-D-glycerate <=> 3-Phospho-D-glycerate (R01518, EC 5.4.2.11). Catalysed by 2,3-bisphosphoglycerate-dependent phosphoglycerate mutase: gpmA (ERCIPSTX3056_672).
Step 5: 2-Phospho-D-glycerate <=> Phosphoenolpyruvate. 2-Phospho-D-glycerate <=> Phosphoenolpyruvate + H2O (R00658, EC 4.2.1.11). Catalysed by enolase 1/2/3: eno (ERCIPSTX3056_003).
Step 6: Phosphoenolpyruvate => Pyruvate. ATP + Pyruvate <=> ADP + Phosphoenolpyruvate (R00200, EC 2.7.1.40). Catalysed by pyruvate kinase: pykF (ERCIPSTX3056_616).

## Reaction sequence 2
Step 1: Oxaloacetate + Acetyl-CoA => Citrate. Citrate + CoA <=> Acetyl-CoA + H2O + Oxaloacetate (R00351, EC 2.3.3.1). Catalysed by citrate synthase: gltA (ERCIPSTX3056_651).
Step 2: Citrate => Isocitrate. Citrate <=> cis-Aconitate + H2O (R01325, EC 4.2.1.3). Catalysed by aconitate hydratase 2 / 2-methylisocitrate dehydratase: acnB (ERCIPSTX3056_361). Then: Isocitrate <=> cis-Aconitate + H2O (R01900, EC 4.2.1.3). Catalysed by aconitate hydratase 2 / 2-methylisocitrate dehydratase: acnB. Alternatively: Citrate <=> Isocitrate (R01324, EC 4.2.1.3). Catalysed by aconitate hydratase 2 / 2-methylisocitrate dehydratase: acnB.
Step 3: Isocitrate => 2-Oxoglutarate. Isocitrate + NADP+ <=> Oxalosuccinate + NADPH + H+ (R01899, EC 1.1.1.42). Catalysed by isocitrate dehydrogenase: icd (ERCIPSTX3056_101). Then: Oxalosuccinate <=> 2-Oxoglutarate + CO2 (R00268, EC 1.1.1.42). Catalysed by isocitrate dehydrogenase: icd. Alternatively: Isocitrate + NADP+ <=> 2-Oxoglutarate + CO2 + NADPH + H+ (R00267, EC 1.1.1.42). Catalysed by isocitrate dehydrogenase: icd.

## Reaction sequence 3
Step 1: L-Serine => O-Acetyl-L-serine. L-Serine + Acetyl-CoA <=> O-Acetyl-L-serine + CoA (R00586, EC 2.3.1.30). Catalysed by serine O-acetyltransferase: cysE (ERCIPSTX3056_045).
Step 2: O-Acetyl-L-serine + Hydrogen sulfide => L-Cysteine. O-Acetyl-L-serine + Hydrogen sulfide <=> L-Cysteine + Acetate (R00897, EC 2.5.1.47). Catalysed by cysteine synthase: cysK (ERCIPSTX3056_436).

## Reaction sequence 4 (genes listed for only part of it)
Step 1: L-Aspartate => 4-Phospho-L-aspartate. ATP + L-Aspartate <=> ADP + 4-Phospho-L-aspartate (R00480, EC 2.7.2.4). Catalysed by aspartate kinase: lysC (ERCIPSTX3056_053).
Step 2: 4-Phospho-L-aspartate => L-Aspartate 4-semialdehyde. L-Aspartate 4-semialdehyde + Orthophosphate + NADP+ <=> 4-Phospho-L-aspartate + NADPH + H+ (R02291, EC 1.2.1.11). Catalysed by aspartate-semialdehyde dehydrogenase: asd (ERCIPSTX3056_182).
Step 3: L-Aspartate 4-semialdehyde => (2S,4S)-4-Hydroxy-2,3,4,5-tetrahydrodipicolinate. L-Aspartate 4-semialdehyde + Pyruvate <=> (2S,4S)-4-Hydroxy-2,3,4,5-tetrahydrodipicolinate + H2O (R10147, EC 4.3.3.7). Catalysed by 4-hydroxy-tetrahydrodipicolinate synthase: dapA (ERCIPSTX3056_050).
Step 4: (2S,4S)-4-Hydroxy-2,3,4,5-tetrahydrodipicolinate => 2,3,4,5-Tetrahydrodipicolinate. 2,3,4,5-Tetrahydrodipicolinate + NAD+ + H2O <=> (2S,4S)-4-Hydroxy-2,3,4,5-tetrahydrodipicolinate + NADH + H+ (R04198, EC 1.17.1.8). Catalysed by 4-hydroxy-tetrahydrodipicolinate reductase: dapB1 (ERCIPSTX3056_426). Alternatively: 2,3,4,5-Tetrahydrodipicolinate + NADP+ + H2O <=> (2S,4S)-4-Hydroxy-2,3,4,5-tetrahydrodipicolinate + NADPH + H+ (R04199, EC 1.17.1.8). Catalysed by 4-hydroxy-tetrahydrodipicolinate reductase: dapB1.
Step 5: 2,3,4,5-Tetrahydrodipicolinate => N-Succinyl-2-L-amino-6-oxoheptanedioate. Succinyl-CoA + 2,3,4,5-Tetrahydrodipicolinate + H2O <=> CoA + N-Succinyl-2-L-amino-6-oxoheptanedioate (R04365, EC 2.3.1.117). Catalysed by 2,3,4,5-tetrahydropyridine-2,6-dicarboxylate N-succinyltransferase: dapD (ERCIPSTX3056_206).
Step 6: N-Succinyl-2-L-amino-6-oxoheptanedioate => N-Succinyl-LL-2,6-diaminoheptanedioate. Reaction R04475. No gene is listed for this step.
Step 7: N-Succinyl-LL-2,6-diaminoheptanedioate => LL-2,6-Diaminoheptanedioate. N-Succinyl-LL-2,6-diaminoheptanedioate + H2O <=> Succinate + LL-2,6-Diaminoheptanedioate (R02734, EC 3.5.1.18). Catalysed by succinyl-diaminopimelate desuccinylase: dapE (ERCIPSTX3056_292).
Step 8: LL-2,6-Diaminoheptanedioate <=> meso-2,6-Diaminoheptanedioate (R02735, EC 5.1.1.7). Catalysed by diaminopimelate epimerase: dapF (ERCIPSTX3056_313).
Step 9: meso-2,6-Diaminoheptanedioate => L-Lysine. Reaction R00451. No gene is listed for this step.

## Reaction sequence 5 (genes listed for only part of it)
Step 1: D-Fructose 6-phosphate + D-Glyceraldehyde 3-phosphate <=> D-Erythrose 4-phosphate + D-Xylulose 5-phosphate (R01067, EC 2.2.1.1). Catalysed by transketolase: tktA (ERCIPSTX3056_316).
Step 2: D-Erythrose 4-phosphate + D-Fructose 6-phosphate <=> Sedoheptulose 7-phosphate + D-Glyceraldehyde 3-phosphate. Reaction R08575. No gene is listed for this step.
Step 3: Sedoheptulose 7-phosphate + D-Glyceraldehyde 3-phosphate <=> D-Ribose 5-phosphate + D-Xylulose 5-phosphate (R01641, EC 2.2.1.1). Catalysed by transketolase: tktA.
Step 4: D-Xylulose 5-phosphate <=> D-Ribulose 5-phosphate. D-Ribulose 5-phosphate <=> D-Xylulose 5-phosphate (R01529, EC 5.1.3.1). Catalysed by ribulose-phosphate 3-epimerase: rpe (ERCIPSTX3056_618).
Step 5: D-Ribulose 5-phosphate <=> D-Ribose 5-phosphate. D-Ribose 5-phosphate <=> D-Ribulose 5-phosphate (R01056, EC 5.3.1.6). Catalysed by ribose 5-phosphate isomerase A: rpiA (ERCIPSTX3056_013).

## Reaction sequence 6 (genes listed for only part of it)
Step 1: D-Ribulose 5-phosphate + Formaldehyde <=> D-arabino-Hex-3-ulose 6-phosphate. Reaction R05338. No gene is listed for this step.
Step 2: D-arabino-Hex-3-ulose 6-phosphate <=> D-Fructose 6-phosphate. Reaction R05339. No gene is listed for this step.
Step 3: D-Fructose 6-phosphate <=> D-Fructose 1,6-bisphosphate. ATP + D-Fructose 6-phosphate <=> ADP + D-Fructose 1,6-bisphosphate (R00756, EC 2.7.1.11). Catalysed by 6-phosphofructokinase 1: pfkA (ERCIPSTX3056_044).
Step 4: D-Fructose 1,6-bisphosphate <=> D-Glyceraldehyde 3-phosphate. D-Fructose 1,6-bisphosphate <=> Glycerone phosphate + D-Glyceraldehyde 3-phosphate (R01068, EC 4.1.2.13). Catalysed by fructose-bisphosphate aldolase, class II: fbaA (ERCIPSTX3056_314).

## Further reactions
Shikimate => Shikimate 3-phosphate. ATP + Shikimate <=> ADP + Shikimate 3-phosphate (R02412, EC 2.7.1.71). Catalysed by shikimate kinase: aroK (ERCIPSTX3056_617).
L-Methionine => S-Adenosyl-L-methionine. Orthophosphate + Diphosphate + S-Adenosyl-L-methionine <=> ATP + L-Methionine + H2O (R00177, EC 2.5.1.6). Catalysed by S-adenosylmethionine synthetase: metK (ERCIPSTX3056_597).
S-Adenosyl-L-homocysteine => S-Ribosyl-L-homocysteine. S-Adenosyl-L-homocysteine + H2O <=> S-Ribosyl-L-homocysteine + Adenine (R00194, EC 3.2.2.9). Catalysed by adenosylhomocysteine nucleosidase: mtnN (ERCIPSTX3056_324).
3-Phosphonooxypyruvate <=> O-Phospho-L-serine. O-Phospho-L-serine + 2-Oxoglutarate <=> 3-Phosphonooxypyruvate + L-Glutamate (R04173, EC 2.6.1.52). Catalysed by phosphoserine aminotransferase: serC (ERCIPSTX3056_664).
Phenylpyruvate => L-Phenylalanine. L-Phenylalanine + 2-Oxoglutarate <=> Phenylpyruvate + L-Glutamate (R00694, EC 2.6.1.1). Catalysed by aspartate aminotransferase: aspC (ERCIPSTX3056_100).
3-(4-Hydroxyphenyl)pyruvate => L-Tyrosine. L-Tyrosine + 2-Oxoglutarate <=> 3-(4-Hydroxyphenyl)pyruvate + L-Glutamate (R00734, EC 2.6.1.1). Catalysed by aspartate aminotransferase: aspC.
D-Ribose 5-phosphate => 5-Phospho-alpha-D-ribose 1-diphosphate. ATP + D-Ribose 5-phosphate <=> AMP + 5-Phospho-alpha-D-ribose 1-diphosphate (R01049, EC 2.7.6.1). Catalysed by ribose-phosphate pyrophosphokinase: prs (ERCIPSTX3056_403).
L-Aspartate <=> Oxaloacetate. L-Aspartate + 2-Oxoglutarate <=> Oxaloacetate + L-Glutamate (R00355, EC 2.6.1.1). Catalysed by aspartate aminotransferase: aspC.
L-Glutamate => L-Glutamine. ATP + L-Glutamate + Ammonia <=> ADP + Orthophosphate + L-Glutamine (R00253, EC 6.3.1.2). Catalysed by glutamine synthetase: glnA (ERCIPSTX3056_461).
Glycine <=> L-Serine. 5,10-Methylenetetrahydrofolate + Glycine + H2O <=> Tetrahydrofolate + L-Serine (R00945, EC 2.1.2.1). Catalysed by glycine hydroxymethyltransferase: glyA (ERCIPSTX3056_528).
O-Phospho-L-serine => L-Cysteine. O-Phospho-L-serine + Hydrogen sulfide <=> L-Cysteine + Orthophosphate (R07274, EC 2.5.1.47). Catalysed by cysteine synthase: cysK.

The pathway described above: Biosynthesis of amino acids - Candidatus Erwinia haradaeae
KEGG pathway ehd01230
Class: Pathway map

This map presents a modular architecture of the biosynthesis pathways of twenty amino acids, which may be viewed as consisting of the core part and its extensions. The core part is the KEGG module for conversion of three-carbon compounds from glyceraldehyde-3P to pyruvate, together with the pathways around serine and glycine. This KEGG module is the most conserved one in the KEGG MODULE database and is found in almost all the completely sequenced genomes. The extensions are the pathways containing the reaction modules RM001, RM033, RM032, and RM002 for biosynthesis of branched-chain amino acids (left) and basic amino acids (bottom), and the pathways for biosynthesis of histidine and aromatic amino acids (top right). It is interesting to note that the so-called essential amino acids that cannot be synthesized in human and other organisms generally appear in these extensions. Furthermore, the bottom extension of basic amino acids appears to be most divergent containing multiple pathways for lysine biosynthesis and multiple gene sets for arginine biosynthesis.

## Modules complete in this genome
Cysteine biosynthesis, serine => cysteine (M00021)
Citrate cycle, first carbon oxidation, oxaloacetate => 2-oxoglutarate (M00010)
Glycolysis, core module involving three-carbon compounds (M00002)
PRPP biosynthesis, ribose-5P => PRPP (M00005)
